One subsystem of HepG2model (SysBioChalmers/EnzymeConstrained_humanModels), a genome-scale metabolic model of Homo sapiens: 19 reactions and 14 genes.

reaction | equation | compartment | EC | gene rule | PMID
HMR_3275 | FAD + linoleoyl-CoA -> FADH2 + trans,cis,cis-2,9,12-octadecatrienoyl-CoA | mitochondria | 1.3.8.7, 1.3.8.8, 1.3.8.9, 1.3.99.- | ACADVL or ACADM or ACAD9 | -
HMR_3277 | H2O + trans,cis,cis-2,9,12-octadecatrienoyl-CoA -> (3S)-3-hydroxylinoleoyl-CoA | mitochondria | 4.2.1.17 | HADHA or ECHS1 | -
HMR_3278 | (3S)-3-hydroxylinoleoyl-CoA + NAD+ -> 3-oxolinoleoyl-CoA + H+ + NADH | mitochondria | 1.1.1.35, 1.1.1.211 | HSD17B10 or HADHA or HADH | -
HMR_3279 | 3-oxolinoleoyl-CoA + CoA -> acetyl-CoA + cis,cis-palmito-7,10-dienoyl-CoA | mitochondria | 2.3.1.16, 1.1.1.211 | HADHA or HADHB or ACAA2 | -
HMR_3280 | cis,cis-palmito-7,10-dienoyl-CoA + FAD -> FADH2 + trans,cis,cis-2,7,10-hexadecatrienoyl-CoA | mitochondria | 1.3.8.7, 1.3.8.8, 1.3.8.9, 1.3.99.- | ACADVL or ACADM or ACAD9 | -
HMR_3281 | H2O + trans,cis,cis-2,7,10-hexadecatrienoyl-CoA -> (3S)-3-hydroxy-cis,cis-palmito-7,10-dienoyl-CoA | mitochondria | 4.2.1.17 | HADHA or ECHS1 | -
HMR_3282 | (3S)-3-hydroxy-cis,cis-palmito-7,10-dienoyl-CoA + NAD+ -> 3-oxo-cis,cis-7,10-hexadecadienoyl-CoA + H+ + NADH | mitochondria | 1.1.1.35, 1.1.1.211 | HSD17B10 or HADHA or HADH | -
HMR_3283 | 3-oxo-cis,cis-7,10-hexadecadienoyl-CoA + CoA -> acetyl-CoA + cis,cis-myristo-5,8-dienoyl-CoA | mitochondria | 2.3.1.16, 1.1.1.211 | HADHA or HADHB or ACAA2 | -
HMR_3284 | cis,cis-myristo-5,8-dienoyl-CoA + FAD -> FADH2 + trans-2-cis,cis-5,8-tetradecatrienoyl-CoA | mitochondria | 1.3.8.7, 1.3.8.8, 1.3.8.9, 1.3.99.- | ACADVL or ACADM or ACAD9 | -
HMR_3285 | H2O + trans-2-cis,cis-5,8-tetradecatrienoyl-CoA -> 3(S)-hydroxy-(5Z,8Z)-tetradecadienoyl-CoA | mitochondria | 4.2.1.17 | HADHA or ECHS1 | -
HMR_3286 | 3(S)-hydroxy-(5Z,8Z)-tetradecadienoyl-CoA + NAD+ -> 3-oxo-cis,cis-5,8-tetradecadienoyl-CoA + H+ + NADH | mitochondria | 1.1.1.35, 1.1.1.211 | HSD17B10 or HADHA or HADH | -
HMR_3287 | 3-oxo-cis,cis-5,8-tetradecadienoyl-CoA + CoA -> acetyl-CoA + cis,cis-3,6-dodecadienoyl-CoA | mitochondria | 2.3.1.16, 1.1.1.211 | HADHA or HADHB or ACAA2 | -
HMR_3288 | cis,cis-3,6-dodecadienoyl-CoA + FAD -> FADH2 + trans,cis-lauro-2,6-dienoyl-CoA | mitochondria | 5.3.3.8, 5.3.3.- | ECH1 or ECI1 or ECI2 | -
HMR_3290 | H2O + trans,cis-lauro-2,6-dienoyl-CoA -> (3S)-3-hydroxydodec-cis-6-enoyl-CoA | mitochondria | 4.2.1.17 | HADHA or ECHS1 | -
HMR_3292 | (3S)-3-hydroxydodec-cis-6-enoyl-CoA + NAD+ -> 3-oxolaur-6-cis-enoyl-CoA + H+ + NADH | mitochondria | 1.1.1.35, 1.1.1.211 | HSD17B10 or HADHA or HADH | -
HMR_3293 | 3-oxolaur-6-cis-enoyl-CoA + CoA -> 4-cis-decenoyl-CoA + acetyl-CoA | mitochondria | 2.3.1.16, 1.1.1.211 | HADHA or HADHB or ACAA2 | -
HMR_3294 | 4-cis-decenoyl-CoA + FAD -> 2-trans-4-cis-decadienoyl-CoA + FADH2 | mitochondria | 1.3.8.7, 1.3.8.8, 1.3.8.9, 1.3.99.- | ACADVL or ACADM or ACAD9 | -
2, 4-Dienoyl Coenzyme A Reductase (NADPH) | 2-trans-4-cis-decadienoyl-CoA + NAD+ -> H+ + NADH + trans-3-decenoyl-CoA | mitochondria | 1.3.1.34 | DECR1 or DECR2 | -
HMR_3298 | (2E)-decenoyl-CoA <-> trans-3-decenoyl-CoA | mitochondria | 5.3.3.8 | ECI1 or ECI2 | -

Genes: ACADVL, ACADM, ACAD9, HADHA, ECHS1, HSD17B10, HADH, HADHB, ACAA2, ECH1, ECI1, ECI2, DECR1, DECR2

Subsystem: Beta oxidation of di-unsaturated fatty acids (n-6) (mitochondrial)